1359159.3 (emmamglass/PATHGENN): Pyruvate metabolism
Organism: Anaplasma phagocytophilum str. HGE2
3 reactions and 3 genes.
The model file names no subsystems; reactions are grouped by the subsystem or pathway that their identifiers have in BiGG, VMH, KEGG or MetaCyc, so a group may be only a fragment of its pathway.
The model names genes by KEGG entries, such as aph:APH_0042. These are probably homologs, not this organism's own genes.

1. Glyoxalase Ii, EC 3.1.2.6
   (R)-S-Lactoylglutathione + H2O <-> D-Lactate + GSH + H+  (cytosol)
   Genes: haxi:HAALTHF_35130n

2. Malate Dehydrogenase (Oxaloacetate Decarboxylating) (Nadp+), EC 1.1.1.40
   NADP + L-Malate <-> NADPH + CO2 + Pyruvate  (cytosol)
   Genes: aph:APH_0042

3. Ppdk, EC 2.7.9.1
   ATP + Phosphate + Pyruvate -> Phosphoenolpyruvate + PPi + AMP + 2 H+  (cytosol)
   Genes: aph:APH_0185

Genes: aph:APH_0185, haxi:HAALTHF_35130n, aph:APH_0042